guanosine deoxyribonucleotides de novo biosynthesis II in an organism or community that the file does not name
Subsystem of bsubtilis (hollowjellyfish0405/GEM-Analysis-gapseq-AlphaGEM-Zebrafish), a genome-scale metabolic model of an organism or community that the file does not name. It holds 17 reactions and 5 genes.

1. ATP:2'-deoxy-5-hydroxymethylcytidine-5'-diphosphate phosphotransferase (rxn00107_c0), EC 2.7.4.6
   ATP + 2'-Deoxy-5-hydroxymethylcytidine-5'-diphosphate <=> ADP + 2'-Deoxy-5-hydroxymethylcytidine-5'-triphosphate  (cytosol)
   Genes: sp_P31103_P31103

2. ATP:UDP phosphotransferase (rxn00117_c0), EC 2.7.4.6
   ATP + UDP <=> ADP + UTP  (cytosol)
   Genes: sp_P31103_P31103

3. ATP:GDP phosphotransferase (rxn00237_c0), EC 2.7.4.6
   ATP + GDP <=> ADP + GTP  (cytosol)
   Genes: sp_P31103_P31103

4. ATP:nucleoside-diphosphate phosphotransferase (rxn00238_c0), EC 2.7.4.6
   ATP + NDP <=> ADP + NTP  (cytosol)
   Genes: sp_P31103_P31103

5. ATP:CDP phosphotransferase (rxn00409_c0), EC 2.7.4.6
   ATP + CDP <=> ADP + CTP  (cytosol)
   Genes: sp_P31103_P31103

6. ATP:IDP phosphotransferase (rxn00515_c0), EC 2.7.4.6
   ATP + IDP <=> ADP + ITP  (cytosol)
   Genes: sp_P31103_P31103

7. ATP:dTDP phosphotransferase (rxn01512_c0), EC 2.7.4.6
   ATP + dTDP <=> ADP + TTP  (cytosol)
   Genes: sp_P31103_P31103

8. ATP:dIDP phosphotransferase (rxn02517_c0), EC 2.7.4.6
   ATP + dIDP <=> ADP + dITP  (cytosol)
   Genes: sp_P31103_P31103

9. ATP:dADP phosphotransferase (rxn00839_c0), EC 2.7.4.6
   ATP + dADP <=> ADP + dATP  (cytosol)
   Genes: sp_P31103_P31103

10. ATP:dGDP phosphotransferase (rxn01353_c0), EC 2.7.4.6
   ATP + dGDP <=> ADP + dGTP  (cytosol)
   Genes: sp_P31103_P31103

11. ATP:dCDP phosphotransferase (rxn01673_c0), EC 2.7.4.6
   ATP + dCDP <=> ADP + dCTP  (cytosol)
   Genes: sp_P31103_P31103

12. ATP:dUDP phosphotransferase (rxn01678_c0), EC 2.7.4.6
   ATP + dUDP <=> ADP + dUTP  (cytosol)
   Genes: sp_P31103_P31103

13. 2'-Deoxyadenosine 5'-diphosphate:oxidized-thioredoxin 2'-oxidoreductase (rxn05231_c0), EC 1.17.4.1
   ADP + trdrd => H2O + dADP + trdox  (cytosol)
   Genes: (sp_O30601_O30601 or sp_P50621_P50621) and (sp_O31875_O31875 or sp_P50620_P50620)

14. 2'-Deoxyribonucleoside diphosphate:oxidized-thioredoxin 2'-oxidoreductase (rxn06641_c0), EC 1.17.4.1
   H2O + trdox + 2'-Deoxyribonucleoside diphosphate <=> trdrd + Ribonucleoside diphosphate  (cytosol)
   Genes: (sp_O30601_O30601 or sp_P50621_P50621) and (sp_O31875_O31875 or sp_P50620_P50620)

15. 2'-Deoxyguanosine 5'-diphosphate:oxidized-thioredoxin 2'-oxidoreductase (rxn05233_c0), EC 1.17.4.1
   GDP + trdrd => H2O + dGDP + trdox  (cytosol)
   Genes: (sp_O30601_O30601 or sp_P50621_P50621) and (sp_O31875_O31875 or sp_P50620_P50620)

16. 2'-Deoxyuridine 5'-diphosphate:oxidized-thioredoxin 2'-oxidoreductase (rxn06075_c0), EC 1.17.4.1
   UDP + trdrd => H2O + dUDP + trdox  (cytosol)
   Genes: (sp_O30601_O30601 or sp_P50621_P50621) and (sp_O31875_O31875 or sp_P50620_P50620)

17. 2'-Deoxycytidine diphosphate:oxidized-thioredoxin 2'-oxidoreductase (rxn06076_c0), EC 1.17.4.1
   CDP + trdrd => H2O + dCDP + trdox  (cytosol)
   Genes: (sp_O30601_O30601 or sp_P50621_P50621) and (sp_O31875_O31875 or sp_P50620_P50620)

Genes: sp_P31103_P31103, sp_O30601_O30601, sp_P50621_P50621, sp_O31875_O31875, sp_P50620_P50620